Model Exported from COBRA Toolbox (emilpaulitz/PCM): Glycine, serine and threonine metabolism
Organism: an organism or community that the file does not name
18 reactions and 39 genes.

1. ATP:L-aspartate 4-phosphotransferase, EC 2.7.2.4
   Adenosine 5-triphosphate + Aspartate -> Adenosine 5-diphosphate + Aspartyl-4-phosphate  (chloroplast)
   Genes: LOC542249 or lcl_NC_050096.1_prot_NP_001288496.1_8449 or lcl_NC_050100.1_prot_XP_023155941.1_6128

2. L-Aspartate-4-semialdehyde:NADP+ oxidoreductase (phosphorylating), EC 1.2.1.11
   Nicotinamide adenine dinucleotide phosphate + Orthophosphate + Aspartate 4-semialdehyde <-> Nicotinamide adenine dinucleotide phosphate - reduced + H+, proton + Aspartyl-4-phosphate  (chloroplast)
   Genes: LOC100191334

3. 3-Phospho-D-glycerate:NAD+ 2-oxidoreductase, EC 1.1.1.95
   Nicotinamide adenine dinucleotide + 3-Phosphoglycerate <-> Nicotinamide adenine dinucleotide - reduced + H+, proton + 3-Phosphohydroxypyruvate  (chloroplast)
   Genes: LOC100280735 or lcl_NC_050097.1_prot_XP_008668774.1_399 or lcl_NC_050105.1_prot_NP_001147127.2_3669

4. L-Homoserine:NAD+ oxidoreductase, EC 1.1.1.3
   Nicotinamide adenine dinucleotide + Homoserine <-> Nicotinamide adenine dinucleotide - reduced + H+, proton + Aspartate 4-semialdehyde  (chloroplast)
   Genes: LOC542249

5. L-homoserine:NADP+ oxidoreductase, EC 1.1.1.3
   Nicotinamide adenine dinucleotide phosphate + Homoserine <-> Nicotinamide adenine dinucleotide phosphate - reduced + H+, proton + Aspartate 4-semialdehyde  (chloroplast)
   Genes: LOC542249

6. aminoacetone:oxygen oxidoreductase(deaminating), EC 1.4.3.21, 1.4.3.4
   H2O, water + O2, oxygen + H+, proton + Aminoacetone -> Ammonia + Hydrogen peroxide + Methylglyoxal  (chloroplast)
   Genes: lcl_NC_001666.2_prot_NP_043033.1_31 or lcl_NC_050096.1_prot_XP_035820118.1_5079 or lcl_NC_050097.1_prot_XP_035821353.1_5056 or lcl_NW_023366795.1_prot_XP_035819555.1_10 or lcl_NW_023366875.1_prot_XP_035819608.1_3 or lcl_NW_023366902.1_prot_XP_035819618.1_1 or lcl_NW_023366939.1_prot_XP_035819636.1_2 or lcl_NW_023366959.1_prot_XP_035819659.1_8 or lcl_NW_023366969.1_prot_XP_035819667.1_2 or lcl_NW_023366970.1_prot_XP_035819673.1_2 or lcl_NW_023366970.1_prot_XP_035819683.1_9 or lcl_NW_023367091.1_prot_XP_035819747.1_6
   Note: Evidence and GPR from Uniprot or BRENDA

7. L-serine:pyruvate aminotransferase, EC 2.6.1.51
   Pyruvate + Serine + H+, proton <-> L-Alanine + Hydroxypyruvate  (chloroplast)
   Genes: Potri.001G253300 or Potri.009G047700
   Note: Evidence and GPR from Uniprot or BRENDA

8. D-glycerate:NAD+ 2-oxidoreductase, EC 1.1.1.26, 1.1.1.29, 1.1.1.81
   Nicotinamide adenine dinucleotide + Glycerate <-> Nicotinamide adenine dinucleotide - reduced + Hydroxypyruvate  (chloroplast)
   Note: Imported from aragem model, gpr from Uniprot

9. 3-Phosphoserine:2-oxoglutarate aminotransferase, EC 2.6.1.52
   alpha-Ketoglutarate, 2-Oxoglutarate + O-Phosphoserine <-> Glutamate + 3-Phosphohydroxypyruvate  (chloroplast)
   Genes: LOC100284817

10. D-phosphoglycerate 2,3-phosphomutase, EC 5.4.2.11, 5.4.2.12
   2-Phosphoglycerate <-> 3-Phosphoglycerate  (chloroplast)
   Genes: LOC100191671 or lcl_NC_050099.1_prot_NP_001346599.1_3905

11. H-Ser kinase, EC 2.7.1.39
   Adenosine 5-triphosphate + Homoserine -> Adenosine 5-diphosphate + H+, proton + O-Phosphohomoserine  (chloroplast)

12. O-phospho-L-homoserine phosphate-lyase (adding water;L-threonine-forming), EC 4.2.3.1
   H2O, water + O-Phosphohomoserine -> Orthophosphate + L-Threonine  (chloroplast)
   Genes: LOC100283397

13. L-threonine ammonia-lyase (2-oxobutanoate-forming), EC 4.3.1.19
   L-Threonine -> Ammonia + 2-Oxobutanoate  (chloroplast)
   Genes: LOC103625947 or LOC103643901

14. L-threonine acetaldehyde-lyase (glycine-forming), EC 4.1.2.48, 4.1.2.5
   L-Threonine <-> Glycine + Acetaldehyde  (chloroplast)
   Genes: Potri.013G046400 or Potri.019G018500
   Note: Evidence and GPR from Uniprot or BRENDA

15. L-serine ammonia-lyase, EC 4.3.1.19, 4.3.1.17
   Serine -> Ammonia + Pyruvate  (chloroplast)
   Genes: LOC103625947 or LOC103643901

16. O-phospho-L-serine phosphohydrolase, EC 3.1.3.3
   H2O, water + O-Phosphoserine -> Orthophosphate + Serine  (chloroplast)
   Genes: LOC100285190

17. L-serine hydro-lyase [adding 1-C-(indol-3-yl)glycerol 3-phosphate; L-tryptophan and glyceraldehyde-3-phosphate-forming], EC 4.2.1.20
   Serine + Indoleglycerol phosphate -> H2O, water + L-Tryptophan + 2 H+, proton + Glyceraldehyde 3-phosphate  (chloroplast)
   Genes: (At3g54640 and (lcl_NC_050099.1_prot_XP_008678291.2_1148 or lcl_NC_050105.1_prot_XP_008662907.1_1542)) or (At3g54640 and (lcl_NC_050099.1_prot_XP_008678291.2_1148 or lcl_NC_050105.1_prot_XP_008662907.1_1542))

18. L-serine hydro-lyase (adding homocysteine; L-cystathionine-forming), EC 4.2.1.22
   Serine + Homocysteine <-> H2O, water + Cystathionine  (chloroplast)
   Genes: lcl_NC_050096.1_prot_XP_008665294.1_7192 or lcl_NC_050098.1_prot_NP_001140754.1_1140 or lcl_NC_050098.1_prot_XP_020405139.1_1139 or lcl_NC_050098.1_prot_XP_020405140.1_1141 or lcl_NC_050100.1_prot_XP_008644574.1_912 or lcl_NC_050103.1_prot_NP_001146719.1_260
   Note: Evidence and GPR from Uniprot or BRENDA

Genes: LOC103625947, LOC103643901, LOC542249, lcl_NC_050096.1_prot_NP_001288496.1_8449, lcl_NC_050100.1_prot_XP_023155941.1_6128, LOC100285190, LOC100283397, LOC100280735, lcl_NC_050097.1_prot_XP_008668774.1_399, lcl_NC_050105.1_prot_NP_001147127.2_3669, LOC100191671, lcl_NC_050099.1_prot_NP_001346599.1_3905, LOC100191334, At3g54640, lcl_NC_050099.1_prot_XP_008678291.2_1148, lcl_NC_050105.1_prot_XP_008662907.1_1542, LOC100284817, lcl_NC_001666.2_prot_NP_043033.1_31, lcl_NC_050096.1_prot_XP_035820118.1_5079, lcl_NC_050097.1_prot_XP_035821353.1_5056, lcl_NW_023366795.1_prot_XP_035819555.1_10, lcl_NW_023366875.1_prot_XP_035819608.1_3, lcl_NW_023366902.1_prot_XP_035819618.1_1, lcl_NW_023366939.1_prot_XP_035819636.1_2, lcl_NW_023366959.1_prot_XP_035819659.1_8, lcl_NW_023366969.1_prot_XP_035819667.1_2, lcl_NW_023366970.1_prot_XP_035819673.1_2, lcl_NW_023366970.1_prot_XP_035819683.1_9, lcl_NW_023367091.1_prot_XP_035819747.1_6, lcl_NC_050096.1_prot_XP_008665294.1_7192, lcl_NC_050098.1_prot_NP_001140754.1_1140, lcl_NC_050098.1_prot_XP_020405139.1_1139, lcl_NC_050098.1_prot_XP_020405140.1_1141, lcl_NC_050100.1_prot_XP_008644574.1_912, lcl_NC_050103.1_prot_NP_001146719.1_260, Potri.001G253300, Potri.009G047700, Potri.013G046400, Potri.019G018500